786_O_Zielinski_2017_core (PhysiCelldFBA/dfba_sbml_models): Glycine and Serine Metabolism
Organism: Homo sapiens
4 reactions and 5 genes.
The model file names no subsystems; reactions are grouped by the subsystem or pathway that their identifiers have in BiGG, VMH, KEGG or MetaCyc, so a group may be only a fragment of its pathway.

1. phosphoglycerate dehydrogenase (PGCD), EC 1.1.1.95
   3-Phospho-D-glycerate + Nicotinamide adenine dinucleotide -> 3-Phosphohydroxypyruvate + H+ + Nicotinamide adenine dinucleotide - reduced  (cytosol)
   Genes: PHGDH

2. Phosphoserine transaminase (PSERT), EC 2.6.1.52
   3-Phosphohydroxypyruvate + L-Glutamate -> 2-Oxoglutarate + H+ + O-Phospho-L-serine  (cytosol)
   Genes: PSAT1 or PSAT1

3. PSP L (PSP_L), EC 3.1.3.3
   H+ + H2O + O-Phospho-L-serine -> Phosphate + L-Serine  (cytosol)
   Genes: PSPHP1 or PSPH

4. glycine hydroxymethyltransferase, reversible (GHMT2r), EC 2.1.2.1
   L-Serine + 5,6,7,8-Tetrahydrofolate <-> Glycine + H2O + 5,10-Methylenetetrahydrofolate  (cytosol)
   Genes: SHMT1 or SHMT1